Anaplerotic Reactions in an organism or community that the file does not name
Subsystem of SRR9220650.asm1 (Gibbons-Lab/2021_microbiome_course_data), a genome-scale metabolic model of an organism or community that the file does not name. It holds 8 reactions and 11 genes.
The model file names no subsystems; reactions are grouped by the subsystem or pathway that their identifiers have in BiGG, VMH, KEGG or MetaCyc, so a group may be only a fragment of its pathway.

1. Isocitrate lyase (ICL), EC 4.1.3.1
   Isocitrate => Glyoxylate + Succinate  (cytosol)
   Genes: k141_152_142
   Rhea 13245, 13246; KEGG R00479; MetaNetX MNXR100789

2. Malate synthase (MALS), EC 2.3.3.9
   Acetyl-CoA + Glyoxylate + H2O => CoA + H+ + L-Malate  (cytosol)
   Genes: k141_143_36 or k141_152_143
   Rhea 18181, 18182; KEGG R00472; MetaNetX MNXR101347

3. Malic enzyme (NAD) (ME1), EC 1.1.1.38, 1.1.1.39
   L-Malate + NAD+ => CO2 + NADH + Pyruvate  (cytosol)
   Genes: k141_77_724 or k141_79_203
   Rhea 12653, 12654; KEGG R00214; MetaNetX MNXR101446

4. Malic enzyme (NADP) (ME2), EC 1.1.1.40
   L-Malate + NADP+ => CO2 + NADPH + Pyruvate  (cytosol)
   Genes: k141_77_724 or k141_79_203
   Rhea 18253, 18254; KEGG R00216; MetaNetX MNXR101443

5. Inorganic diphosphatase (PPA), EC 3.6.1.1
   H2O + Diphosphate => H+ + 2 Phosphate  (cytosol)
   Genes: k141_113_193 or k141_113_230 or k141_137_25 or k141_79_232
   Rhea 24576, 24577; KEGG R00004; MetaNetX MNXR100808

6. Inorganic triphosphatase (PPA2), EC 3.6.1.25
   H2O + Inorganic triphosphate => H+ + Phosphate + Diphosphate  (cytosol)
   Genes: k141_113_230 or k141_79_232
   Rhea 14157, 14158; KEGG R00138; MetaNetX MNXR103069

7. Phosphoenolpyruvate carboxylase (PPC), EC 4.1.1.31
   CO2 + H2O + Phosphoenolpyruvate => H+ + Oxaloacetate + Phosphate  (cytosol)
   Genes: k141_46_14
   Rhea 23072, 23073; KEGG R00345; MetaNetX MNXR103096

8. Phosphoenolpyruvate carboxykinase (PPCK), EC 4.1.1.49
   ATP + Oxaloacetate => ADP + CO2 + Phosphoenolpyruvate  (cytosol)
   Genes: k141_64_123
   Rhea 18617, 18618; KEGG R00341; MetaNetX MNXR103099